A KEGG organism pathway
Organism: Tabrizicola piscis (Prokaryotes > Bacteria > Alphaproteobacteria > Tabrizicola) (part 7 of 8)
The steps and any description are KEGG's general ones. This genome's genes are matched to them by orthology.

Further reactions
UMP <=> Uridine. UMP + H2O <=> Uridine + Orthophosphate (R00963, EC 3.1.3.5). Catalysed by 5'/3'-nucleotidase: surE; 5'-nucleotidase / UDP-sugar diphosphatase: EI545_06850.
UMP <=> Uracil. UMP + Diphosphate <=> Uracil + 5-Phospho-alpha-D-ribose 1-diphosphate (R00966, EC 2.4.2.9). Catalysed by uracil phosphoribosyltransferase: EI545_07120.
Thiamin diphosphate <=> Thiamin monophosphate. Thiamin diphosphate + H2O <=> Thiamin monophosphate + Orthophosphate (R00615, EC 3.6.1.-). Catalysed by ribosome biogenesis GTPase / thiamine phosphate phosphatase: rsgA.
Thiamin diphosphate <=> Thiamin triphosphate. Thiamin diphosphate + ADP <=> Thiamin triphosphate + AMP (R11319, EC 2.7.4.3). Catalysed by adenylate kinase: EI545_07550, EI545_07955.
Inositol 1-phosphate <=> myo-Inositol. Inositol 1-phosphate + H2O <=> myo-Inositol + Orthophosphate (R01185, EC 3.1.3.25). Catalysed by myo-inositol-1(or 4)-monophosphatase: EI545_06540, EI545_10950, EI545_11480.
myo-Inositol <=> 2,4,6/3,5-Pentahydroxycyclohexanone. myo-Inositol + NAD+ <=> 2,4,6/3,5-Pentahydroxycyclohexanone + NADH + H+ (R01183, EC 1.1.1.18). Catalysed by myo-inositol 2-dehydrogenase / D-chiro-inositol 1-dehydrogenase: iolG (EI545_13475).
2,4,6/3,5-Pentahydroxycyclohexanone <=> 3D-3,5/4-Trihydroxycyclohexane-1,2-dione. 2,4,6/3,5-Pentahydroxycyclohexanone <=> 3D-3,5/4-Trihydroxycyclohexane-1,2-dione + H2O (R02782, EC 4.2.1.44). Catalysed by inosose dehydratase: iolE (EI545_03290), EI545_10985.
3D-3,5/4-Trihydroxycyclohexane-1,2-dione <=> 5-Deoxy-D-glucuronate. 3D-3,5/4-Trihydroxycyclohexane-1,2-dione + H2O <=> 5-Deoxy-D-glucuronate (R08603, EC 3.7.1.22). Catalysed by 3D-(3,5/4)-trihydroxycyclohexane-1,2-dione acylhydrolase (decyclizing): iolD (EI545_03285), iolD (EI545_10975).
5-Deoxy-D-glucuronate <=> 2-Deoxy-5-keto-D-gluconic acid (R08503, EC 5.3.1.30). Catalysed by 5-deoxy-glucuronate isomerase: iolB (EI545_03295), EI545_10965.
Menaquinone <=> Menaquinol. Menaquinone + H+ + NADH <=> Menaquinol + NAD+ (R02964, EC 1.6.5.2). Catalysed by NAD(P)H dehydrogenase (quinone): EI545_16065.
2-Polyprenyl-6-methoxyphenol <=> 2-Polyprenyl-6-methoxy-1,4-benzoquinone. 2-Polyprenyl-6-methoxyphenol + Oxygen <=> 2-Polyprenyl-6-methoxy-1,4-benzoquinone + H2O (R08773, EC 1.14.13.-). Catalysed by 2-octaprenyl-6-methoxyphenol hydroxylase: EI545_09965.
2-Polyprenyl-6-methoxy-1,4-benzoquinone <=> 2-Polyprenyl-3-methyl-6-methoxy-1,4-benzoquinone. 2-Polyprenyl-6-methoxy-1,4-benzoquinone + S-Adenosyl-L-methionine <=> 2-Polyprenyl-3-methyl-6-methoxy-1,4-benzoquinone + S-Adenosyl-L-homocysteine (R08774). Catalysed by demethylmenaquinone methyltransferase / 2-methoxy-6-polyprenyl-1,4-benzoquinol methylase: ubiE.
meso-2,6-Diaminoheptanedioate <=> UDP-N-acetylmuramoyl-L-alanyl-gamma-D-glutamyl-meso-2,6-diaminopimelate. ATP + UDP-N-acetylmuramoyl-L-alanyl-D-glutamate + meso-2,6-Diaminoheptanedioate <=> ADP + Orthophosphate + UDP-N-acetylmuramoyl-L-alanyl-gamma-D-glutamyl-meso-2,6-diaminopimelate (R02788, EC 6.3.2.13). Catalysed by UDP-N-acetylmuramoyl-L-alanyl-D-glutamate--2,6-diaminopimelate ligase: EI545_16795.
UDP-N-acetylmuramoyl-L-alanyl-gamma-D-glutamyl-meso-2,6-diaminopimelate <=> UDP-N-acetylmuramoyl-L-alanyl-D-glutamyl-6-carboxy-L-lysyl-D-alanyl-D-alanine. ATP + UDP-N-acetylmuramoyl-L-alanyl-gamma-D-glutamyl-meso-2,6-diaminopimelate + D-Alanyl-D-alanine <=> ADP + Orthophosphate + UDP-N-acetylmuramoyl-L-alanyl-D-glutamyl-6-carboxy-L-lysyl-D-alanyl-D-alanine (R04617, EC 6.3.2.10). Catalysed by UDP-N-acetylmuramoyl-tripeptide--D-alanyl-D-alanine ligase: murF (EI545_16800).
UDP-N-acetylmuramoyl-L-alanyl-D-glutamyl-6-carboxy-L-lysyl-D-alanyl-D-alanine <=> Undecaprenyl-diphospho-N-acetylmuramoyl-L-alanyl-D-glutamyl-meso-2,6-diaminopimeloyl-D-alanyl-D-alanine. UDP-N-acetylmuramoyl-L-alanyl-D-glutamyl-6-carboxy-L-lysyl-D-alanyl-D-alanine + di-trans,poly-cis-Undecaprenyl phosphate <=> UMP + Undecaprenyl-diphospho-N-acetylmuramoyl-L-alanyl-D-glutamyl-meso-2,6-diaminopimeloyl-D-alanyl-D-alanine (R05630, EC 2.7.8.13). Catalysed by phospho-N-acetylmuramoyl-pentapeptide-transferase: EI545_16805.
Undecaprenyl-diphospho-N-acetylmuramoyl-L-alanyl-D-glutamyl-meso-2,6-diaminopimeloyl-D-alanyl-D-alanine <=> Undecaprenyl-diphospho-N-acetylmuramoyl-(N-acetylglucosamine)-L-alanyl-D-glutamyl-meso-2,6-diaminopimeloyl-D-alanyl-D-alanine. Undecaprenyl-diphospho-N-acetylmuramoyl-L-alanyl-D-glutamyl-meso-2,6-diaminopimeloyl-D-alanyl-D-alanine + UDP-N-acetyl-alpha-D-glucosamine <=> Undecaprenyl-diphospho-N-acetylmuramoyl-(N-acetylglucosamine)-L-alanyl-D-glutamyl-meso-2,6-diaminopimeloyl-D-alanyl-D-alanine + UDP (R05032, EC 2.4.1.227). Catalysed by UDP-N-acetylglucosamine--N-acetylmuramyl-(pentapeptide) pyrophosphoryl-undecaprenol N-acetylglucosamine transferase: EI545_16860.
UDP-glucose <=> D-Glucose 1-phosphate. UDP-glucose + H2O <=> UMP + D-Glucose 1-phosphate (R00287, EC 3.6.1.9). Catalysed by nucleoside triphosphate diphosphatase: EI545_00805.
Sucrose <=> D-Glucose + D-Fructose. Sucrose + H2O <=> D-Fructose + D-Glucose (R00801, EC 3.2.1.20). Catalysed by alpha-glucosidase: EI545_00290, EI545_13685.
Sucrose <=> D-Fructose. Sucrose + Amylose <=> D-Fructose + Amylose (R01823, EC 2.4.1.4). Catalysed by amylosucrase: EI545_09680.
Cellobiose <=> D-Glucose. Cellobiose + H2O <=> 2 D-Glucose (R00306, EC 3.2.1.21). Catalysed by beta-glucosidase: EI545_00315.
Cellodextrin <=> Cellobiose. Cellodextrin + (n-2) H2O <=> (n-2) D-Glucose + Cellobiose (R02887, EC 3.2.1.21). Catalysed by beta-glucosidase: EI545_00315.
beta-D-Glucoside <=> D-Glucose. beta-D-Glucoside + H2O <=> D-Glucose + ROH (R03527, EC 3.2.1.21). Catalysed by beta-glucosidase: EI545_00315.
D-Glucuronolactone <=> D-Glucarate. D-Glucuronolactone + NAD+ + 2 H2O <=> D-Glucarate + NADH + H+ (R02957, EC 1.2.1.3). Catalysed by aldehyde dehydrogenase (NAD+): EI545_01480, EI545_09885.
D-Glucarate <=> 5-Dehydro-4-deoxy-D-glucarate. D-Glucarate <=> 5-Dehydro-4-deoxy-D-glucarate + H2O (R02752, EC 4.2.1.40). Catalysed by glucarate dehydratase: EI545_00180.
D-Glucarate <=> 2-Dehydro-3-deoxy-D-glucarate. D-Glucarate <=> 2-Dehydro-3-deoxy-D-glucarate + H2O (R08056, EC 4.2.1.40). Catalysed by glucarate dehydratase: EI545_00180.
L-Arabinonate <=> 2-Dehydro-3-deoxy-L-arabinonate. L-Arabinonate <=> 2-Dehydro-3-deoxy-L-arabinonate + H2O (R02522, EC 4.2.1.25). Catalysed by L-arabonate dehydrase: EI545_06575.
O-Succinyl-L-homoserine <=> L-Homocysteine. O-Succinyl-L-homoserine + Hydrogen sulfide <=> L-Homocysteine + Succinate (R01288, EC 2.5.1.-). Catalysed by O-succinylhomoserine sulfhydrylase: metZ (EI545_02595).
Indole-3-acetaldehyde <=> Indole-3-acetate. Indole-3-acetaldehyde + NAD+ + H2O <=> Indole-3-acetate + NADH + H+ (R02678, EC 1.2.1.3). Catalysed by aldehyde dehydrogenase (NAD+): EI545_01480, EI545_09885.
(Indol-3-yl)acetamide <=> Indole-3-acetate. (Indol-3-yl)acetamide + H2O <=> Indole-3-acetate + Ammonia (R03096, EC 3.5.1.4). Catalysed by amidase: EI545_03985, EI545_04010, EI545_07695.
3-Indoleacetonitrile <=> Indole-3-acetate. 3-Indoleacetonitrile + 2 H2O <=> Indole-3-acetate + Ammonia (R03093, EC 3.5.5.1). Catalysed by nitrilase: EI545_20970.
4-Hydroxybenzoyl-CoA <=> 4-Hydroxybenzoate. 4-Hydroxybenzoyl-CoA + H2O <=> 4-Hydroxybenzoate + CoA (R01301, EC 3.1.2.23). Catalysed by 4-hydroxybenzoyl-CoA thioesterase: EI545_11350, EI545_11460.
Phenylacetyl-CoA <=> Phenylacetic acid. Phenylacetyl-CoA + H2O <=> Phenylacetic acid + CoA (R09840, EC 3.1.2.-). Catalysed by acyl-CoA thioesterase: EI545_12210.
3-Oxoadipate <=> 2-Maleylacetate. 3-Oxoadipate + NAD+ <=> 2-Maleylacetate + NADH + H+ (R02988, EC 1.3.1.32). Catalysed by maleylacetate reductase: EI545_03180, EI545_15155.
3-Oxoadipate <=> 2-Maleylacetate. 3-Oxoadipate + NADP+ <=> 2-Maleylacetate + NADPH + H+ (R02989, EC 1.3.1.32). Catalysed by maleylacetate reductase: EI545_03180, EI545_15155.
L-Formylkynurenine <=> Formylanthranilate. L-Formylkynurenine + H2O <=> Formylanthranilate + L-Alanine (R03936, EC 3.7.1.3). Catalysed by kynureninase: EI545_03055, kynU.
Anthranilate <=> L-Kynurenine. L-Kynurenine + H2O <=> Anthranilate + L-Alanine (R00987, EC 3.7.1.3). Catalysed by kynureninase: EI545_03055, kynU.
3-Hydroxyanthranilate <=> Cinnavalininate. 2 3-Hydroxyanthranilate + 4 Oxygen <=> Cinnavalininate + 2 Superoxide + 2 Hydrogen peroxide + 2 H+ (R02670, EC 1.11.1.21, 1.11.1.6). Catalysed by catalase: EI545_04180; catalase-peroxidase: katG.
Nicotinate D-ribonucleotide <=> Nicotinate. Nicotinate D-ribonucleotide + Diphosphate + ADP + Orthophosphate <=> Nicotinate + 5-Phospho-alpha-D-ribose 1-diphosphate + ATP + H2O + H+ (R01724, EC 6.3.4.21). Catalysed by nicotinate phosphoribosyltransferase: pncB (EI545_02890).
Nicotinate <=> Nicotinamide. Nicotinamide + H2O <=> Nicotinate + Ammonia (R01268, EC 3.5.1.19). Catalysed by nicotinamidase/pyrazinamidase: EI545_02885.
Nicotinate D-ribonucleotide <=> Deamino-NAD+. Deamino-NAD+ + H2O <=> AMP + Nicotinate D-ribonucleotide (R03004, EC 3.6.1.22, 3.6.1.9). Catalysed by NAD+ diphosphatase: EI545_08730; nucleoside triphosphate diphosphatase: EI545_00805.
Nicotinate D-ribonucleotide <=> Nicotinate D-ribonucleoside. Nicotinate D-ribonucleotide + H2O <=> Nicotinate D-ribonucleoside + Orthophosphate (R03346, EC 3.1.3.5). Catalysed by 5'/3'-nucleotidase: surE; 5'-nucleotidase / UDP-sugar diphosphatase: EI545_06850.
Nicotinate D-ribonucleoside <=> Nicotinate. Nicotinate D-ribonucleoside + Orthophosphate <=> Nicotinate + alpha-D-Ribose 1-phosphate + H+ (R02295, EC 2.4.2.1). Catalysed by purine-nucleoside phosphorylase: EI545_13790; purine-nucleoside phosphorylase: deoD.
NAD+ <=> NADP+. ATP + NAD+ <=> ADP + NADP+ (R00104, EC 2.7.1.23). Catalysed by NAD+ kinase: EI545_07170.
NAD+ <=> NADP+. NADPH + NAD+ + H+ <=> NADP+ + NADH + H+ (R13176, EC 7.1.1.1). Catalysed by proton-translocating NAD(P)+ transhydrogenase subunit alpha: EI545_20275; proton-translocating NAD(P)+ transhydrogenase subunit beta: EI545_20280.
dGDP <=> dGTP. dGTP + Pyruvate <=> dGDP + Phosphoenolpyruvate (R01858, EC 2.7.1.40). Catalysed by pyruvate kinase: pyk.
dGDP <=> dGMP. ATP + dGMP <=> ADP + dGDP (R02090, EC 2.7.4.8). Catalysed by guanylate kinase: EI545_00850.
dCDP <=> dCMP. ATP + dCMP <=> ADP + dCDP (R01665, EC 2.7.4.25). Catalysed by CMP/dCMP kinase: EI545_06115.
L-Alanine <=> Pyruvate. L-Alanine + NAD+ + H2O <=> Pyruvate + Ammonia + NADH + H+ (R00396, EC 1.4.1.1). Catalysed by alanine dehydrogenase: ald (EI545_09815).
L-Alanine <=> D-Alanine (R00401, EC 5.1.1.1). Catalysed by alanine racemase: alr (EI545_01425), EI545_21185.
2,3-Dihydroxytoluene <=> 2-Hydroxy-6-keto-2,4-heptadienoate. 2,3-Dihydroxytoluene + Oxygen <=> 2-Hydroxy-6-keto-2,4-heptadienoate (R04089, EC 1.13.11.2). Catalysed by catechol 2,3-dioxygenase: EI545_10425.
Formate <=> CO2. Formate + NAD+ <=> H+ + CO2 + NADH (R00519, EC 1.17.1.9). Catalysed by formate dehydrogenase major subunit: EI545_09450; formate dehydrogenase iron-sulfur subunit: EI545_09455; formate dehydrogenase subunit delta: EI545_09440; formate dehydrogenase subunit gamma: EI545_09460.
4-Guanidinobutanamide <=> 4-Guanidinobutanoate. 4-Guanidinobutanamide + H2O <=> 4-Guanidinobutanoate + Ammonia (R03180, EC 3.5.1.4). Catalysed by amidase: EI545_03985, EI545_04010, EI545_07695.
4-Guanidinobutanoate <=> 4-Aminobutanoate. 4-Guanidinobutanoate + H2O <=> 4-Aminobutanoate + Urea (R01990, EC 3.5.3.7). Catalysed by guanidinobutyrase: speB (EI545_13010).
D-Arginine <=> 5-Guanidino-2-oxopentanoate. D-Arginine + 2-Oxo acid <=> 5-Guanidino-2-oxopentanoate + D-Amino acid (R02924, EC 2.6.1.21). Catalysed by D-alanine transaminase: EI545_09230.
L-Arginine <=> 5-Guanidino-2-oxopentanoate. L-Arginine + Pyruvate <=> 5-Guanidino-2-oxopentanoate + L-Alanine (R08197, EC 2.6.1.84). Catalysed by arginine:pyruvate transaminase: EI545_07470.
Indole <=> L-Tryptophan. L-Serine + Indole <=> L-Tryptophan + H2O (R00674, EC 4.2.1.20). Catalysed by tryptophan synthase alpha chain: EI545_15165; tryptophan synthase beta chain: trpB.
Pyridoxal phosphate <=> Pyridoxamine phosphate. Pyridoxamine phosphate + H2O + Oxygen <=> Pyridoxal phosphate + Ammonia + Hydrogen peroxide (R00277, EC 1.4.3.5). Catalysed by pyridoxamine 5'-phosphate oxidase: pdxH.
D-Gluconic acid <=> D-Glucono-1,5-lactone. D-Glucono-1,5-lactone + H2O <=> D-Gluconic acid (R01519, EC 3.1.1.17). Catalysed by gluconolactonase: EI545_04390.
D-Glucono-1,5-lactone <=> D-Glucose. D-Glucose + Ubiquinone <=> D-Glucono-1,5-lactone + Ubiquinol (R06620, EC 1.1.5.2). Catalysed by quinoprotein glucose dehydrogenase: EI545_04265.
D-Gluconic acid <=> 6-Phospho-D-gluconate. ATP + D-Gluconic acid <=> ADP + 6-Phospho-D-gluconate (R01737, EC 2.7.1.12). Catalysed by gluconokinase: EI545_04415.
2-Dehydro-3-deoxy-D-gluconate <=> (4S)-4,6-Dihydroxy-2,5-dioxohexanoate. 2-Dehydro-3-deoxy-D-gluconate + NAD+ <=> (4S)-4,6-Dihydroxy-2,5-dioxohexanoate + NADH + H+ (R01542, EC 1.1.1.127). Catalysed by 2-dehydro-3-deoxy-D-gluconate 5-dehydrogenase: kduD (EI545_11325), EI545_19120.
O-Phospho-L-serine <=> L-Cysteine. O-Phospho-L-serine + Hydrogen sulfide <=> L-Cysteine + Orthophosphate (R07274, EC 2.5.1.47). Catalysed by cysteine synthase: EI545_06260, EI545_17495.
Tryptamine <=> Indole-3-acetaldehyde. Tryptamine + H2O + Oxygen <=> Indole-3-acetaldehyde + Ammonia + Hydrogen peroxide (R02173, EC 1.4.3.4). Catalysed by monoamine oxidase: EI545_14285.
Thymine <=> Thymidine. Thymidine + Orthophosphate <=> Thymine + 2-Deoxy-D-ribose 1-phosphate (R01570, EC 2.4.2.4). Catalysed by thymidine phosphorylase: EI545_07135.
Thymidine <=> dTMP. ATP + Thymidine <=> ADP + dTMP (R01567, EC 2.7.1.21). Catalysed by thymidine kinase: EI545_07100.
dTTP <=> dTMP. dTTP + H2O <=> dTMP + Diphosphate (R11323, EC 3.6.1.9, 3.6.1.-). Catalysed by nucleoside triphosphate diphosphatase: EI545_00805; nucleoside triphosphate pyrophosphatase: EI545_10795, maf.
Thymidine <=> dTMP. dTMP + H2O <=> Thymidine + Orthophosphate (R01569, EC 3.1.3.5, 3.1.3.89). Catalysed by 5'/3'-nucleotidase: surE; 5'-nucleotidase: EI545_11550; 5'-nucleotidase / UDP-sugar diphosphatase: EI545_06850.
3-Hydroxypimeloyl-CoA <=> 3-Oxopimeloyl-CoA. 3-Hydroxypimeloyl-CoA + NAD+ <=> 3-Oxopimeloyl-CoA + NADH + H+ (R05305, EC 1.1.1.35). Catalysed by 3-hydroxyacyl-CoA dehydrogenase / enoyl-CoA hydratase / 3-hydroxybutyryl-CoA epimerase: EI545_13915; 3-hydroxyacyl-CoA dehydrogenase: EI545_00570.
Biotin <=> Biotinyl-5'-AMP. ATP + Biotin <=> Diphosphate + Biotinyl-5'-AMP (R01074, EC 6.3.4.15). Catalysed by BirA family transcriptional regulator, biotin operon repressor / biotin---[acetyl-CoA-carboxylase] ligase: EI545_03425.
Biotinyl-5'-AMP <=> Holo-[carboxylase]. Biotinyl-5'-AMP + Apo-[carboxylase] <=> AMP + Holo-[carboxylase] (R05145, EC 6.3.4.15). Catalysed by BirA family transcriptional regulator, biotin operon repressor / biotin---[acetyl-CoA-carboxylase] ligase: EI545_03425.
(S)-Allantoin <=> (R)(-)-Allantoin (R03925, EC 5.1.99.3). Catalysed by allantoin racemase: EI545_05100.
(S)-Ureidoglycine <=> (S)-Ureidoglycolate. (S)-Ureidoglycine + H2O <=> (S)-Ureidoglycolate + Ammonia (R05554, EC 3.5.3.26). Catalysed by (S)-ureidoglycine aminohydrolase: EI545_14180.
(S)-Ureidoglycolate <=> Urea. (S)-Ureidoglycolate <=> Glyoxylate + Urea (R00776, EC 4.3.2.3). Catalysed by ureidoglycolate lyase: EI545_14175.
Urea-1-carboxylate <=> CO2. Urea-1-carboxylate + H2O <=> 2 CO2 + 2 Ammonia (R00005, EC 3.5.1.54). Catalysed by allophanate hydrolase: atzF (EI545_12460).
Urea <=> HCO3-. Urea + 2 H2O <=> HCO3- + 2 Ammonia (R13420, EC 3.5.1.5). Catalysed by urease subunit alpha: ureC (EI545_18745); urease subunit beta: EI545_18730; urease subunit gamma: EI545_18720.
HCO3- <=> CO2. HCO3- + H+ <=> CO2 + H2O (R10092, EC 4.2.1.1). Catalysed by carbonic anhydrase: EI545_13655.
Maltose <=> D-Glucose. Maltose + H2O <=> 2 D-Glucose (R00028, EC 3.2.1.20). Catalysed by alpha-glucosidase: EI545_00290, EI545_13685.
4a-Hydroxytetrahydrobiopterin <=> Dihydrobiopterin. 4a-Hydroxytetrahydrobiopterin <=> Dihydrobiopterin + H2O (R04734, EC 4.2.1.96). Catalysed by 4a-hydroxytetrahydrobiopterin dehydratase: EI545_09095.
L-Ornithine <=> L-Proline. L-Ornithine <=> L-Proline + Ammonia (R00671, EC 4.3.1.12). Catalysed by ornithine cyclodeaminase: EI545_01100.
Naringenin <=> Naringenin 7-O-beta-D-glucoside. Naringenin 7-O-beta-D-glucoside + H2O <=> Naringenin + beta-D-Glucose (R13081, EC 3.2.1.21). Catalysed by beta-glucosidase: EI545_00315.
Tyramine <=> 4-Hydroxyphenylacetaldehyde. Tyramine + H2O + Oxygen <=> 4-Hydroxyphenylacetaldehyde + Ammonia + Hydrogen peroxide (R02382, EC 1.4.3.4). Catalysed by monoamine oxidase: EI545_14285.
1-Hydroxy-1,2-dihydrolycopene <=> 3,4-Dihydroanhydrorhodovibrin. 1-Hydroxy-1,2-dihydrolycopene + S-Adenosyl-L-methionine <=> 3,4-Dihydroanhydrorhodovibrin + S-Adenosyl-L-homocysteine (R07527, EC 2.1.1.210). Catalysed by demethylspheroidene O-methyltransferase: EI545_18935.
3,4-Dihydroanhydrorhodovibrin <=> 3',4'-Dihydrorhodovibrin. 3,4-Dihydroanhydrorhodovibrin + H2O <=> 3',4'-Dihydrorhodovibrin (R07528, EC 4.2.1.131). Catalysed by carotenoid 1,2-hydratase: EI545_18920.
3',4'-Dihydrorhodovibrin <=> 3,4,3',4'-Tetrahydrospirilloxanthin. 3',4'-Dihydrorhodovibrin + S-Adenosyl-L-methionine <=> 3,4,3',4'-Tetrahydrospirilloxanthin + S-Adenosyl-L-homocysteine (R07529, EC 2.1.1.210). Catalysed by demethylspheroidene O-methyltransferase: EI545_18935.
(S)-4-Hydroxymandelonitrile <=> Dhurrin. Dhurrin + H2O <=> (S)-4-Hydroxymandelonitrile + beta-D-Glucose (R10035, EC 3.2.1.21). Catalysed by beta-glucosidase: EI545_00315.
Reduced FMN <=> FMN. Reduced FMN + NADP+ <=> FMN + NADPH + H+ (R05706, EC 1.5.1.38). Catalysed by FMN reductase: msuE.
Reduced FMN <=> Dimethylbenzimidazole. Reduced FMN + Oxygen <=> Dimethylbenzimidazole + D-Erythrose 4-phosphate + H2O (R09083, EC 1.13.11.79). Catalysed by 5,6-dimethylbenzimidazole synthase: bluB (EI545_12905).
S-(Hydroxymethyl)glutathione <=> S-Formylglutathione. S-(Hydroxymethyl)glutathione + NAD+ <=> S-Formylglutathione + NADH + H+ (R06983, EC 1.1.1.284). Catalysed by S-(hydroxymethyl)glutathione dehydrogenase / alcohol dehydrogenase: EI545_02850.
S-Formylglutathione <=> Formate. S-Formylglutathione + H2O <=> Formate + Glutathione (R00527, EC 3.1.2.12). Catalysed by S-formylglutathione hydrolase: fghA (EI545_08845).
Methylamine <=> N-Methyl-L-glutamate. Methylamine + L-Glutamate <=> Ammonia + N-Methyl-L-glutamate (R01586, EC 2.1.1.21). Catalysed by methylamine---glutamate N-methyltransferase subunit A: EI545_08530; methylamine---glutamate N-methyltransferase subunit B: EI545_08525; methylamine---glutamate N-methyltransferase subunit C: EI545_08520.
N-Methyl-L-glutamate <=> Formaldehyde. N-Methyl-L-glutamate + Acceptor + H2O <=> L-Glutamate + Formaldehyde + Reduced acceptor (R00609, EC 1.5.99.5). Catalysed by methylglutamate dehydrogenase subunit A: EI545_05650, EI545_08555; methylglutamate dehydrogenase subunit B: EI545_05645, EI545_08550; methylglutamate dehydrogenase subunit C: EI545_05640, EI545_08545; methylglutamate dehydrogenase subunit D: EI545_05635, EI545_08540.
Dimethylamine <=> Methylamine. Dimethylamine + H2O + Electron-transferring flavoprotein <=> Methylamine + Formaldehyde + Reduced electron-transferring flavoprotein (R01588, EC 1.5.8.1). Catalysed by dimethylamine/trimethylamine dehydrogenase: EI545_11145, EI545_19315.
Trimethylamine <=> Dimethylamine. Trimethylamine + H2O + Electron-transferring flavoprotein <=> Dimethylamine + Formaldehyde + Reduced electron-transferring flavoprotein (R02511, EC 1.5.8.2). Catalysed by dimethylamine/trimethylamine dehydrogenase: EI545_11145, EI545_19315.
Trimethylamine <=> Trimethylamine N-oxide. Trimethylamine + NADPH + H+ + Oxygen <=> Trimethylamine N-oxide + NADP+ + H2O (R05623, EC 1.14.13.148). Catalysed by trimethylamine monooxygenase: EI545_08500.
Molybdoenzyme molybdenum cofactor <=> Guanylyl molybdenum cofactor. Molybdoenzyme molybdenum cofactor + GTP <=> Guanylyl molybdenum cofactor + Diphosphate (R11581, EC 2.7.7.77). Catalysed by molybdenum cofactor guanylyltransferase: mobA (EI545_09865).
Dopamine <=> 3,4-Dihydroxyphenylacetaldehyde. Dopamine + H2O + Oxygen <=> 3,4-Dihydroxyphenylacetaldehyde + Ammonia + Hydrogen peroxide (R04300, EC 1.4.3.4). Catalysed by monoamine oxidase: EI545_14285.
3-Methoxytyramine <=> 3-Methoxy-4-hydroxyphenylacetaldehyde. 3-Methoxytyramine + H2O + Oxygen <=> 3-Methoxy-4-hydroxyphenylacetaldehyde + Hydrogen peroxide + Ammonia (R04890, EC 1.4.3.4). Catalysed by monoamine oxidase: EI545_14285.
5-Oxoproline <=> L-Glutamate. ATP + 5-Oxoproline + 2 H2O <=> ADP + Orthophosphate + L-Glutamate (R00251, EC 3.5.2.9). Catalysed by 5-oxoprolinase (ATP-hydrolysing): EI545_14120.
Propanoate <=> Propanoyl-CoA. ATP + Propanoate + CoA <=> ADP + Orthophosphate + Propanoyl-CoA (R00920, EC 6.2.1.13). Catalysed by acetate---CoA ligase (ADP-forming): EI545_14065.
Propanoate <=> Propanoyl-CoA. ATP + Propanoate + CoA <=> AMP + Diphosphate + Propanoyl-CoA (R00925, EC 6.2.1.1, 6.2.1.17). Catalysed by acetyl-CoA synthetase: acs; propionyl-CoA synthetase: prpE (EI545_07155).
Propanoate <=> Propanoyl-CoA. Acetyl-CoA + Propanoate <=> Acetate + Propanoyl-CoA (R00928, EC 2.8.3.1). Catalysed by propionate CoA-transferase: EI545_17615.
Propanoate <=> Propanoyl phosphate. ATP + Propanoate <=> ADP + Propanoyl phosphate (R01353, EC 2.7.2.1). Catalysed by acetate kinase: EI545_18690.
D-Tagatose 6-phosphate <=> D-Tagatose 1,6-bisphosphate. D-Tagatose 6-phosphate + ATP <=> D-Tagatose 1,6-bisphosphate + ADP (R03236, EC 2.7.1.11). Catalysed by 6-phosphofructokinase 2: EI545_07315.
D-Tagatose 6-phosphate <=> D-Tagatose 1,6-bisphosphate. CTP + D-Tagatose 6-phosphate <=> CDP + D-Tagatose 1,6-bisphosphate (R03237, EC 2.7.1.11). Catalysed by 6-phosphofructokinase 2: EI545_07315.
D-Tagatose 6-phosphate <=> D-Tagatose 1,6-bisphosphate. UTP + D-Tagatose 6-phosphate <=> UDP + D-Tagatose 1,6-bisphosphate (R03238, EC 2.7.1.11). Catalysed by 6-phosphofructokinase 2: EI545_07315.
D-Tagatose 6-phosphate <=> D-Tagatose 1,6-bisphosphate. ITP + D-Tagatose 6-phosphate <=> IDP + D-Tagatose 1,6-bisphosphate (R03239, EC 2.7.1.11). Catalysed by 6-phosphofructokinase 2: EI545_07315.
myo-Inositol 4-phosphate <=> myo-Inositol. myo-Inositol 4-phosphate + H2O <=> myo-Inositol + Orthophosphate (R01186, EC 3.1.3.25). Catalysed by myo-inositol-1(or 4)-monophosphatase: EI545_06540, EI545_10950, EI545_11480.
N-Carbamoylputrescine <=> Putrescine. N-Carbamoylputrescine + H2O <=> Putrescine + CO2 + Ammonia (R01152, EC 3.5.1.53). Catalysed by N-carbamoylputrescine amidase: aguB (EI545_18420).
4-Aminobutyraldehyde <=> 4-Aminobutanoate. 4-Aminobutyraldehyde + NADP+ + H2O <=> 4-Aminobutanoate + NADPH + H+ (R01986, EC 1.2.1.3). Catalysed by aldehyde dehydrogenase (NAD+): EI545_01480, EI545_09885.
4-Aminobutyraldehyde <=> 4-Aminobutanoate. 4-Aminobutyraldehyde + NAD+ + H2O <=> 4-Aminobutanoate + NADH + H+ (R02549, EC 1.2.1.19, 1.2.1.3). Catalysed by aldehyde dehydrogenase (NAD+): EI545_01480, EI545_09885; aminobutyraldehyde dehydrogenase: EI545_09775.
Putrescine <=> 4-Aminobutyraldehyde. Putrescine + Pyruvate <=> 4-Aminobutyraldehyde + L-Alanine (R08714, EC 2.6.1.113). Catalysed by putrescine---pyruvate transaminase: EI545_17180.
L-Noradrenaline <=> 3,4-Dihydroxymandelaldehyde. L-Noradrenaline + H2O + Oxygen <=> 3,4-Dihydroxymandelaldehyde + Ammonia + Hydrogen peroxide (R02532, EC 1.4.3.4). Catalysed by monoamine oxidase: EI545_14285.
3,4-Dihydroxymandelaldehyde <=> L-Adrenaline. L-Adrenaline + H2O + Oxygen <=> 3,4-Dihydroxymandelaldehyde + Methylamine + Hydrogen peroxide (R02919, EC 1.4.3.4). Catalysed by monoamine oxidase: EI545_14285.
L-Metanephrine <=> 3-Methoxy-4-hydroxyphenylglycolaldehyde. L-Metanephrine + H2O + Oxygen <=> 3-Methoxy-4-hydroxyphenylglycolaldehyde + Hydrogen peroxide + Methylamine (R04894, EC 1.4.3.4). Catalysed by monoamine oxidase: EI545_14285.
3,4-Dihydroxymandelaldehyde <=> 3,4-Dihydroxyphenylethyleneglycol. 3,4-Dihydroxyphenylethyleneglycol + NAD+ <=> 3,4-Dihydroxymandelaldehyde + NADH + H+ (R04880, EC 1.1.1.1). Catalysed by S-(hydroxymethyl)glutathione dehydrogenase / alcohol dehydrogenase: EI545_02850.
L-Normetanephrine <=> 3-Methoxy-4-hydroxyphenylglycolaldehyde. L-Normetanephrine + H2O + Oxygen <=> 3-Methoxy-4-hydroxyphenylglycolaldehyde + Ammonia + Hydrogen peroxide (R04893, EC 1.4.3.4). Catalysed by monoamine oxidase: EI545_14285.
Creatine <=> Sarcosine. Creatine + H2O <=> Sarcosine + Urea (R01566, EC 3.5.3.3). Catalysed by creatinase: EI545_09525.
Creatinine <=> Creatine. Creatinine + H2O <=> Creatine (R01884, EC 3.5.2.10). Catalysed by creatinine amidohydrolase: EI545_15200.
Creatinine <=> N-Methylhydantoin. Creatinine + H2O <=> N-Methylhydantoin + Ammonia (R02922, EC 3.5.4.21). Catalysed by cytosine/creatinine deaminase: EI545_03255, EI545_15205.
N-Methylhydantoin <=> N-Carbamoylsarcosine. ATP + N-Methylhydantoin + 2 H2O <=> ADP + Orthophosphate + N-Carbamoylsarcosine (R03187, EC 3.5.2.14). Catalysed by N-methylhydantoinase A: EI545_19725; N-methylhydantoinase B: EI545_19730.
L-Glutamate 5-semialdehyde <=> L-Glutamate. L-Glutamate 5-semialdehyde + NAD+ + H2O <=> L-Glutamate + NADH + H+ (R00245, EC 1.2.1.88). Catalysed by RHH-type transcriptional regulator, proline utilization regulon repressor / proline dehydrogenase / delta 1-pyrroline-5-carboxylate dehydrogenase: putA.
3'-Phosphoadenylyl sulfate <=> Adenylyl sulfate. 3'-Phosphoadenylyl sulfate + H2O <=> Adenylyl sulfate + Orthophosphate (R00508, EC 3.1.3.7). Catalysed by 3'(2'), 5'-bisphosphate nucleotidase: cysQ (EI545_10495).
Parapyruvate <=> Pyruvate. Parapyruvate <=> 2 Pyruvate (R00008, EC 4.1.3.17). Catalysed by 4-hydroxy-4-methyl-2-oxoglutarate aldolase: EI545_15835, EI545_16175.
Galactitol <=> D-Tagatose. Galactitol + NAD+ <=> D-Tagatose + NADH + H+ (R02928, EC 1.1.1.16). Catalysed by galactitol 2-dehydrogenase / sorbitol dehydrogenase: EI545_04810.
D-Galactose <=> D-Galactono-1,4-lactone. D-Galactose + NAD+ <=> D-Galactono-1,4-lactone + NADH + H+ (R01094, EC 1.1.1.48). Catalysed by D-galactose 1-dehydrogenase: EI545_06570; galactose dehydrogenase: EI545_13710.
D-Galactose <=> D-Galactono-1,4-lactone. D-Galactose + NADP+ <=> D-Galactono-1,4-lactone + NADPH + H+ (R01097, EC 1.1.1.120, 1.1.1.48). Catalysed by D-galactose 1-dehydrogenase: EI545_06570; galactose dehydrogenase: EI545_13710.
Raffinose <=> Sucrose. Raffinose + H2O <=> D-Galactose + Sucrose (R01103, EC 3.2.1.22). Catalysed by alpha-galactosidase: EI545_13715.
Melibiose <=> D-Glucose. Melibiose + H2O <=> D-Galactose + D-Glucose (R01101, EC 3.2.1.22). Catalysed by alpha-galactosidase: EI545_13715.
D-Gal alpha 1->6D-Gal alpha 1->6D-Glucose <=> D-Galactose. D-Gal alpha 1->6D-Gal alpha 1->6D-Glucose + H2O <=> D-Galactose + Melibiose (R05549, EC 3.2.1.22). Catalysed by alpha-galactosidase: EI545_13715.
Raffinose <=> Stachyose. Stachyose + H2O <=> Raffinose + D-Galactose (R03634, EC 3.2.1.22). Catalysed by alpha-galactosidase: EI545_13715.
sn-Glycerol 3-phosphate <=> Glycerone phosphate. sn-Glycerol 3-phosphate + NAD+ <=> Glycerone phosphate + NADH + H+ (R00842, EC 1.1.1.94). Catalysed by glycerol-3-phosphate dehydrogenase (NAD(P)+): EI545_11515.
sn-Glycerol 3-phosphate <=> Glycerone phosphate. sn-Glycerol 3-phosphate + NADP+ <=> Glycerone phosphate + NADPH + H+ (R00844, EC 1.1.1.94). Catalysed by glycerol-3-phosphate dehydrogenase (NAD(P)+): EI545_11515.
sn-Glycerol 3-phosphate <=> Glycerol. ATP + Glycerol <=> ADP + sn-Glycerol 3-phosphate (R00847, EC 2.7.1.30). Catalysed by glycerol kinase: EI545_02740, glpK (EI545_07210).
sn-Glycerol 3-phosphate <=> Glycerone phosphate. sn-Glycerol 3-phosphate + FAD <=> Glycerone phosphate + FADH2 (R00848, EC 1.1.5.3). Catalysed by glycerol-3-phosphate dehydrogenase: EI545_02730, EI545_07245.
sn-Glycerol 3-phosphate <=> 1-Acyl-sn-glycerol 3-phosphate. Acyl phosphate + sn-Glycerol 3-phosphate <=> 1-Acyl-sn-glycerol 3-phosphate + Orthophosphate (R12241, EC 2.3.1.275). Catalysed by acyl phosphate:glycerol-3-phosphate acyltransferase: plsY (EI545_14475).
1,2-Diacyl-sn-glycerol <=> Phosphatidate. ATP + 1,2-Diacyl-sn-glycerol <=> ADP + Phosphatidate (R02240, EC 2.7.1.107). Catalysed by diacylglycerol kinase (ATP): EI545_13830, EI545_15315.
N-Acetyl-D-glucosamine 6-phosphate <=> D-Glucosamine 6-phosphate. N-Acetyl-D-glucosamine 6-phosphate + H2O <=> D-Glucosamine 6-phosphate + Acetate (R02059, EC 3.5.1.25). Catalysed by N-acetylglucosamine-6-phosphate deacetylase: nagA (EI545_10395).
Lactosylceramide <=> Globotriaosylceramide. H2O + Globotriaosylceramide <=> D-Galactose + Lactosylceramide (R05961, EC 3.2.1.22). Catalysed by alpha-galactosidase: EI545_13715.
5-Dehydro-4-deoxy-D-glucuronate <=> (4S)-4,6-Dihydroxy-2,5-dioxohexanoate (R04383, EC 5.3.1.17). Catalysed by 4-deoxy-L-threo-5-hexosulose-uronate ketol-isomerase: EI545_11320.
4-Deoxy-L-threo-hex-4-enopyranuronate <=> 5-Dehydro-4-deoxy-D-glucuronate (R13196, EC 4.2.99.25). Catalysed by unsaturated pyranuronate lyase: EI545_11315.
CDP-diacylglycerol <=> Phosphatidylglycerophosphate. CDP-diacylglycerol + sn-Glycerol 3-phosphate <=> CMP + Phosphatidylglycerophosphate (R01801, EC 2.7.8.5). Catalysed by CDP-diacylglycerol---glycerol-3-phosphate 3-phosphatidyltransferase: pgsA (EI545_09495).
Phosphatidylglycerophosphate <=> Phosphatidylglycerol. Phosphatidylglycerophosphate + H2O <=> Phosphatidylglycerol + Orthophosphate (R02029, EC 3.1.3.27). Catalysed by phosphatidylglycerophosphatase A: EI545_01795.
D-Glucose 6-phosphate <=> D-Glucose. ATP + D-Glucose <=> ADP + D-Glucose 6-phosphate (R00299, EC 2.7.1.2). Catalysed by glucokinase: EI545_00320.
D-Glucose 6-phosphate <=> D-Fructose 6-phosphate (R00771, EC 5.3.1.9). Catalysed by glucose-6-phosphate isomerase: EI545_00450.
D-Ornithine <=> 5-Amino-2-oxopentanoic acid. D-Ornithine + 2-Oxo acid <=> 5-Amino-2-oxopentanoic acid + D-Amino acid (R02459, EC 2.6.1.21). Catalysed by D-alanine transaminase: EI545_09230.
Glutathione <=> Cys-Gly. Glutathione + H2O <=> Cys-Gly + L-Glutamate (R00494, EC 3.4.19.13). Catalysed by gamma-glutamyltranspeptidase / glutathione hydrolase: EI545_09910.
Cys-Gly <=> Glycine + L-Cysteine. Cys-Gly + H2O <=> L-Cysteine + Glycine (R00899, EC 3.4.11.1, 3.4.11.2). Catalysed by leucyl aminopeptidase: EI545_00125, EI545_13645; aminopeptidase N: EI545_18350.
Glutathione <=> (5-L-Glutamyl)-L-amino acid. Glutathione + L-Amino acid <=> Cys-Gly + (5-L-Glutamyl)-L-amino acid (R01262, EC 2.3.2.2). Catalysed by gamma-glutamyltranspeptidase / glutathione hydrolase: EI545_09910.
Glutathione <=> R-S-Glutathione. RX + Glutathione <=> Halide + R-S-Glutathione (R03522, EC 2.5.1.18). Catalysed by glutathione S-transferase: EI545_10125, EI545_10295, EI545_13570, EI545_13885, EI545_13990, EI545_16605, EI545_17365, EI545_17370, EI545_21080.

Name of this pathway: Metabolic pathways - Tabrizicola piscis
KEGG pathway taw01100
